Lachnospiraceae oral taxon 107 str F0167 (ModelSEED/AGORA2_models): Galactose metabolism
Organism: an organism or community that the file does not name
3 reactions and 3 genes.
The model file names no subsystems; reactions are grouped by the subsystem or pathway that their identifiers have in BiGG, VMH, KEGG or MetaCyc, so a group may be only a fragment of its pathway.

- H2O + Raffinose -> D-Galactose + Sucrose in the cytoplasm. Raffinose galactohydrolase (EC 3.2.1.22), encoded by HMPREF0491_RS04535.
- ATP + D-Galactose -> ADP + D-galactopyranose 1-phosphate + H+ in the cytoplasm. Galactokinase (EC 2.7.1.6), encoded by HMPREF0491_RS00185.
- D-galactopyranose 1-phosphate + H+ + UTP <-> Diphosphate + UDP-D-galactose(2-) in the cytoplasm. Galactose-1-Phosphate Uridylyltransferase (EC 2.7.7.10, 2.7.7.64), encoded by HMPREF0491_RS09920.